Biosynthesis of siderophore group nonribosomal peptides - Salmonella enterica subsp. enterica serovar 4,[5],12:i:- 08-1736
KEGG pathway seen01053
Organism: Salmonella enterica subsp. enterica serovar 4,[5],12:i:- 08-1736 (Prokaryotes > Bacteria > Enterobacteria > Salmonella)
The steps and any description are KEGG's general ones. This genome's genes are matched to them by orthology.
Class: Metabolism > Metabolism of terpenoids and polyketides

Reactions:
* Chorismate <=> Isochorismate (R01717, EC 5.4.4.2). Catalysed by isochorismate synthase: SE451236_08995; menaquinone-specific isochorismate synthase: SE451236_17745.
* Isochorismate => (2S,3S)-2,3-Dihydro-2,3-dihydroxybenzoate. Isochorismate + H2O <=> (2S,3S)-2,3-Dihydro-2,3-dihydroxybenzoate + Pyruvate (R03037, EC 3.3.2.1). Catalysed by bifunctional isochorismate lyase / aryl carrier protein: SE451236_09005.
* (2S,3S)-2,3-Dihydro-2,3-dihydroxybenzoate => 2,3-Dihydroxybenzoate. (2S,3S)-2,3-Dihydro-2,3-dihydroxybenzoate + NAD+ <=> 2,3-Dihydroxybenzoate + NADH + H+ (R01505, EC 1.3.1.28). Catalysed by 2,3-dihydro-2,3-dihydroxybenzoate dehydrogenase: SE451236_09010.
* 2,3-Dihydroxybenzoate => Enterochelin. 6 ATP + 3 2,3-Dihydroxybenzoate + 3 L-Serine <=> Enterochelin + 6 AMP + 6 Diphosphate (R07644, EC 6.3.2.14). Catalysed by bifunctional isochorismate lyase / aryl carrier protein: SE451236_09005; enterobactin synthetase component D / holo-[acyl-carrier protein] synthase: SE451236_08940; 2,3-dihydroxybenzoate---[aryl-carrier protein] ligase: entE (SE451236_09000); L-serine---[L-seryl-carrier protein] ligase: entF (SE451236_08960).

Other genes on the map:
* /: holo-[acyl-carrier protein] synthase [EC:6.3.2.14 2.7.8.7]
* SE451236_09015: acyl-CoA esterase [K24147]

Compounds on the reference map, across all species:
Citrate; 2,3-Dihydroxybenzoate; 3,4-Dihydroxybenzoate; Chorismate; Spermidine; Salicylate; Isochorismate; 3-Dehydroshikimate; (2S,3S)-2,3-Dihydro-2,3-dihydroxybenzoate; Enterochelin; Vibriobactin; Pyochelin; Yersiniabactin; Mycobactin S; Corynebactin; Myxochelin A; Myxochelin B; 3,4-Dihydroxybenzoyl-[aryl-carrier protein]; (3,4-Dihydroxybenzoyl)adenylate; N-Citryl-spermidine; N1-(3,4-Dihydroxybenzoyl)-N8-citryl spermidine; N8,N'8-Citryl-bis(spermidine); N1-(3,4-Dihydroxybenzoyl)-N8,N'8-citryl-bis(spermidine); Petrobactin

Related pathways:
* Phenylalanine, tyrosine and tryptophan biosynthesis
